ecModel (SysBioChalmers/EnzymeConstrained_humanModels): Fructose and mannose metabolism
Organism: Homo sapiens
35 reactions and 18 genes.

reaction | equation | compartment | EC | gene rule | PMID
HMR_4490No1: (No1) | ATP [cytosol] + mannose [cytosol] + 4.4587e-06 prot_P52789 [extracellular] -> ADP [cytosol] + H+ [cytosol] + mannose-6-phosphate [cytosol] | several | - | HK2 | -
arm_HMR_4385: (arm) | mannose-6-phosphate -> pmet_HMR_4385 | cytosol | - | POLR3H or PMM1 or ENSG00000140650 | -
HMR_4385No1: (No1) | pmet_HMR_4385 [cytosol] + 6.3131e-05 prot_Q9Y535 [extracellular] -> mannose-1-phosphate [cytosol] | several | - | POLR3H | -
arm_HMR_4386: (arm) | GDP + H+ + mannose-1-phosphate -> pmet_HMR_4386 | cytosol | - | GMPPA or RNF123 or GMPPB or AMIGO3 | -
HMR_4386No1: (No1) | pmet_HMR_4386 [cytosol] + 1.418e-06 prot_Q96IJ6 [extracellular] -> GDP-mannose [cytosol] + Pi [cytosol] | several | - | GMPPA | -
HMR_4399No1: (No1) | GDP-mannose [cytosol] + 0.00034722 prot_O60547 [extracellular] -> GDP-4-dehydro-6-deoxy-D-mannose [cytosol] + H2O [cytosol] | several | - | GMDS | -
HMR_4400No1: (No1) | GDP-4-dehydro-6-deoxy-D-mannose [cytosol] + H+ [cytosol] + NADH [cytosol] + 0.00037037 prot_Q13630 [extracellular] -> GDP-L-fucose [cytosol] + NAD+ [cytosol] | several | - | GFUS | -
HMR_4401No1: (No1) | GDP-L-fucose [cytosol] + PPi [cytosol] + 7.716e-05 prot_O14772 [extracellular] -> GTP [cytosol] + H+ [cytosol] + L-fucose-1-phosphate [cytosol] | several | - | FPGT | -
HMR_4401_REVNo1: (reversible) (No1) | GTP [cytosol] + H+ [cytosol] + L-fucose-1-phosphate [cytosol] + 0.00011111 prot_O14772 [extracellular] -> GDP-L-fucose [cytosol] + PPi [cytosol] | several | - | FPGT | -
HMR_4402_REVNo1: (reversible) (No1) | ADP [cytosol] + H+ [cytosol] + L-fucose-1-phosphate [cytosol] + 0.00073099 prot_Q8N0W3 [extracellular] -> 6-deoxy-L-galactose [cytosol] + ATP [cytosol] | several | - | FCSK | -
HMR_4402No1: (No1) | 6-deoxy-L-galactose [cytosol] + ATP [cytosol] + 0.00073099 prot_Q8N0W3 [extracellular] -> ADP [cytosol] + H+ [cytosol] + L-fucose-1-phosphate [cytosol] | several | - | FCSK | -
HMR_8768No1: (No1) | GDP-4-dehydro-6-deoxy-D-mannose [cytosol] + H+ [cytosol] + NADPH [cytosol] + 0.00037037 prot_Q13630 [extracellular] -> GDP-L-fucose [cytosol] + NADP+ [cytosol] | several | - | GFUS | -
HMR_4386No2: (No2) | pmet_HMR_4386 [cytosol] + 2.4155e-07 prot_Q5XPI4 [extracellular] -> GDP-mannose [cytosol] + Pi [cytosol] | several | - | RNF123 | -
HMR_4386No3: (No3) | pmet_HMR_4386 [cytosol] + 1.418e-06 prot_Q9Y5P6 [extracellular] -> GDP-mannose [cytosol] + Pi [cytosol] | several | - | GMPPB | -
HMR_4386No4: (No4) | pmet_HMR_4386 [cytosol] + 1.418e-06 prot_Q86WK7 [extracellular] -> GDP-mannose [cytosol] + Pi [cytosol] | several | - | AMIGO3 | -
arm_HMR_4387: (arm) | GTP + H+ + mannose-1-phosphate -> pmet_HMR_4387 | cytosol | - | GMPPA or GMPPB or AMIGO3 | -
HMR_4387No1: (No1) | 1.418e-06 prot_Q96IJ6 [extracellular] + pmet_HMR_4387 [cytosol] -> GDP-mannose [cytosol] + PPi [cytosol] | several | - | GMPPA | -
HMR_4387No2: (No2) | 1.418e-06 prot_Q9Y5P6 [extracellular] + pmet_HMR_4387 [cytosol] -> GDP-mannose [cytosol] + PPi [cytosol] | several | - | GMPPB | -
HMR_4387No3: (No3) | 1.418e-06 prot_Q86WK7 [extracellular] + pmet_HMR_4387 [cytosol] -> GDP-mannose [cytosol] + PPi [cytosol] | several | - | AMIGO3 | -
HMR_4385No2: (No2) | pmet_HMR_4385 [cytosol] + 6.3131e-05 prot_Q92871 [extracellular] -> mannose-1-phosphate [cytosol] | several | - | PMM1 | -
HMR_4385No3: (No3) | pmet_HMR_4385 [cytosol] + 6.3131e-05 prot_O15305 [extracellular] -> mannose-1-phosphate [cytosol] | several | - | ENSG00000140650 | -
HMR_4383_REVNo1: (reversible) (No1) | mannose-6-phosphate [cytosol] + 9.2593e-05 prot_P34949 [extracellular] -> fructose-6-phosphate [cytosol] | several | - | MPI | -
arm_HMR_4297: (arm) | ATP + fructose-6-phosphate -> pmet_HMR_4297 | cytosol | - | PFKFB4 or PFKFB3 | -
HMR_4297No1: (No1) | pmet_HMR_4297 [cytosol] + 0.0019841 prot_Q16877 [extracellular] -> ADP [cytosol] + fructose-2,6-bisphosphate [cytosol] + H+ [cytosol] | several | - | PFKFB4 | -
arm_HMR_4706: (arm) | fructose-2,6-bisphosphate + H2O -> pmet_HMR_4706 | cytosol | - | TIGAR or PFKFB4 or PFKFB3 | -
HMR_4706No1: (No1) | pmet_HMR_4706 [cytosol] + 0.0027778 prot_Q9NQ88 [extracellular] -> fructose-6-phosphate [cytosol] + Pi [cytosol] | several | - | TIGAR | -
HMR_4383No1: (No1) | fructose-6-phosphate [cytosol] + 9.2593e-05 prot_P34949 [extracellular] -> mannose-6-phosphate [cytosol] | several | - | MPI | -
HMR_4706No2: (No2) | 0.00062143 prot_Q16877 [extracellular] + pmet_HMR_4706 [cytosol] -> fructose-6-phosphate [cytosol] + Pi [cytosol] | several | - | PFKFB4 | -
HMR_4706No3: (No3) | 0.00062143 prot_Q16875 [extracellular] + pmet_HMR_4706 [cytosol] -> fructose-6-phosphate [cytosol] + Pi [cytosol] | several | - | PFKFB3 | -
HMR_4297No2: (No2) | pmet_HMR_4297 [cytosol] + 0.0019841 prot_Q16875 [extracellular] -> ADP [cytosol] + fructose-2,6-bisphosphate [cytosol] + H+ [cytosol] | several | - | PFKFB3 | -
HMR_4315No1: (No1) | D-glucitol [cytosol] + NAD+ [cytosol] + 0.00010288 prot_Q00796 [extracellular] -> fructose [cytosol] + H+ [cytosol] + NADH [cytosol] | several | - | SORD | -
HMR_4319No1: (No1) | ATP [cytosol] + fructose [cytosol] + 4.4587e-06 prot_P52789 [extracellular] -> ADP [cytosol] + fructose-6-phosphate [cytosol] + H+ [cytosol] | several | - | HK2 | -
HMR_4315_REVNo1: (reversible) (No1) | fructose [cytosol] + H+ [cytosol] + NADH [cytosol] + 1.4111e-05 prot_Q00796 [extracellular] -> D-glucitol [cytosol] + NAD+ [cytosol] | several | - | SORD | -
HMR_4316No1: (No1) | D-glucitol [cytosol] + NADP+ [cytosol] + 1.9425e-06 prot_P15121 [extracellular] -> glucose [cytosol] + H+ [cytosol] + NADPH [cytosol] | several | - | AKR1B1 | -
HMR_4316_REVNo1: (reversible) (No1) | glucose [cytosol] + H+ [cytosol] + NADPH [cytosol] + 1.9425e-06 prot_P15121 [extracellular] -> D-glucitol [cytosol] + NADP+ [cytosol] | several | - | AKR1B1 | -